One subsystem of 69713.4 (emmamglass/ProbioticsAndWomensHealth), a genome-scale metabolic model of Treponema socranskii subsp. buccale: 10 reactions and 13 genes.
The model file names no subsystems; reactions are grouped by the subsystem or pathway that their identifiers have in BiGG, VMH, KEGG or MetaCyc, so a group may be only a fragment of its pathway.
Identifiers like fva:FV113G1_14560 are KEGG genes, often of other species, which seem to stand in for this genome's matching genes.

1. S-Adenosyl-L-methionine:precorrin-3B C17-methyltransferase, EC 2.1.1.131
   Precorrin 3B + S-Adenosyl-L-methionine ⇌ Precorrin 4 + S-Adenosyl-homocysteine + 2 H+  (cytosol)
   Genes: fva:FV113G1_14560

2. precorrin-3B C17-methyltransferase, EC 2.1.1.131
   Cobalt-precorrin 3 + S-Adenosyl-L-methionine ⇌ Cobalt-precorrin 4 + S-Adenosyl-homocysteine + H+  (cytosol)
   Genes: fva:FV113G1_14560

3. S-Adenosyl-L-Methionine:Cobalt-Precorrin-5B (C1)-Methyltransferase, EC 2.1.1.195
   Cobalt-precorrin 5B + S-Adenosyl-L-methionine ⇌ Cobalt-precorrin 6 + S-Adenosyl-homocysteine + H+  (cytosol)
   Genes: fpr:FP2_02770 or pth:PTH_0951 or fpra:CG447_11805 or fpa:FPR_29210

4. S-adenosyl-L-methionine:bacteriochlorophyllide-d C20-methyltransferase, EC 2.1.1.-
   Bacteriochlorophyllide d + S-Adenosyl-L-methionine ⇌ Bacteriochlorophyllide c + S-Adenosyl-homocysteine + H+  (cytosol)
   Genes: pros:CHL67_11640

5. Uroporphyrinogen Iii Decarboxylase, EC 4.1.1.37
   UroporphyrinogenIII + 4 H+ → CoproporphyrinogenIII + 4 CO2  (cytosol)
   Genes: abao:BEQ56_09355

6. Coproporphyrinogen-Iii:S-Adenosyl-L-Methionine Oxidoreductase(Decarboxylating), EC 1.3.98.3, 1.3.99.22
   2 S-Adenosyl-L-methionine + CoproporphyrinogenIII ⇌ 2 L-Methionine + ProtoporphyrinogenIX + 2 5'-Deoxyadenosine + 2 CO2  (cytosol)
   Genes: sbu:SpiBuddy_1408

7. RXN-10642, EC 4.1.1.37
   UroporphyrinogenI + 4 H+ → CoproporphyrinogenI + 4 CO2  (cytosol)
   Genes: abao:BEQ56_09355

8. Anaerobic Cobalt Chelatase, EC 4.99.1.3
   Co2+ + Sirohydrochlorin ⇌ Cobalt-precorrin 2 + 2 H+  (cytosol)
   Genes: lgo:JCM16774_2166 or kal:KALB_1452

9. (S)-4-Amino-5-oxopentanoate 4,5-aminomutase, EC 5.4.3.8
   L-Glutamate1-semialdehyde ⇌ 5-Aminolevulinate  (cytosol)
   Genes: mgy:MGMSRv2__0130

10. Magnesium-protoporphyrin IX chelatase, EC 6.6.1.1
   Mg + Protoporphyrin + H2O + ATP ⇌ Mg-protoporphyrin IX + ADP + Phosphate + 3 H+  (cytosol)
   Genes: mka:MK0192 or nou:Natoc_4267

Genes: fva:FV113G1_14560, abao:BEQ56_09355, sbu:SpiBuddy_1408, fpr:FP2_02770, pth:PTH_0951, fpra:CG447_11805, fpa:FPR_29210, lgo:JCM16774_2166, kal:KALB_1452, mgy:MGMSRv2__0130, pros:CHL67_11640, mka:MK0192, nou:Natoc_4267

Subsystem: Porphyrin and chlorophyll metabolism